One subsystem of Path2Models BMID000000142293, a genome-scale metabolic model of Streptococcus pneumoniae gamPNI0373: 5 reactions and 9 genes.
The model assigns no subsystems; reactions are grouped by the KEGG pathway of their KEGG reaction, so a group may be only a fragment of its pathway. Arrows are two-way because the pipeline did not curate directions.

1. Acetyl-CoA:carbon-dioxide ligase (ADP-forming), EC 6.4.1.2
   H(+) + malonyl-CoA(5-) + ADP + phosphate <=> acetyl-CoA(4-) + ATP + bicarbonate  (intracellular)
   Genes: HMPREF1038_00467 or HMPREF1038_00469 or HMPREF1038_00470 or HMPREF1038_00471
   KEGG R00742

2. ATP:propanoate phosphotransferase, EC 2.7.2.1, 2.7.2.15
   ATP + propionate <=> propanoyl phosphate + ADP  (intracellular)
   Genes: HMPREF1038_02039
   KEGG R01353

3. propanoyl-CoA:phosphate propanoyltransferase, EC 2.3.1.8, 2.3.1.n10
   CoA + propanoyl phosphate <=> propionyl-CoA(4-) + phosphate  (intracellular)
   Genes: HMPREF1038_01080
   KEGG R00921

4. propanoyl-CoA:formate C-propanoyltransferase, EC 2.3.1.54
   formate + propionyl-CoA(4-) <=> CoA + 2-oxobutanoate  (intracellular)
   Genes: HMPREF1038_00309 or HMPREF1038_00504
   KEGG R06987

5. 2-Hydroxybutyrate:NAD+ oxidoreductase, EC 1.1.1.27
   H(+) + NADH(2-) + 2-oxobutanoate <=> 2-hydroxybutyrate + NAD(+)  (intracellular)
   Genes: HMPREF1038_01224
   KEGG R01000

Subsystem: Propanoate metabolism